Cardiolipin Biosynthesis CL(10:0/13:0/a-13:0/18:0) (SMP0177173, PW178865)

Organism: Homo sapiens
Category: Metabolic

Reactions among these elements
1. Dihydroxyacetone phosphate + NADH => Glycerol 3-phosphate + NAD; catalyst: Glycerol-3-phosphate dehydrogenase [NAD(+)], cytoplasmic (GPD1)
2. Decanoyl-CoA + Glycerol 3-phosphate => Coenzyme A + LysoPA(10:0/0:0); catalyst: Glycerol-3-phosphate acyltransferase (GPAM), glycerol-3-phosphate acyltransferase
3. LysoPA(10:0/0:0) + Tridecanoyl-CoA => Coenzyme A + PA(10:0/13:0); catalyst: 1-Acyl-sn-glycerol-3-phosphate acyltransferase epsilon

Proteins
Glycerol-3-phosphate dehydrogenase [NAD(+)], cytoplasmic (GPD1, P21695); 1-Acyl-sn-glycerol-3-phosphate acyltransferase epsilon (AGPAT5, Q9NUQ2); Phosphatidate cytidylyltransferase 2 (CDS2, O95674); CDP-diacylglycerol--glycerol-3-phosphate 3-phosphatidyltransferase, mitochondrial (PGS1, Q32NB8); Phosphatidylglycerophosphatase and protein-tyrosine phosphatase 1 (PTPMT1, Q8WUK0); Cardiolipin synthase (CRLS1, Q9UJA2); Glycerol-3-phosphate acyltransferase

Genes in the diagram
GPAM

Metabolites
Coenzyme A; Cytidine monophosphate; Cytidine triphosphate; Decanoyl-CoA; Dihydroxyacetone phosphate; Glycerol 3-phosphate; Hydrogen Ion; LysoPA(10:0/0:0); NAD; NADH; PA(10:0/13:0); PG(16:0/16:0); Phosphate; Pyrophosphate; Tridecanoyl-CoA; Water

Description
Cardiolipin (CL) is an important component of the inner mitochondrial membrane where it constitutes about 20% of the total lipid composition. It is essential for the optimal function of numerous enzymes that are involved in mitochondrial energy metabolism (Wikipedia). Cardiolipin biosynthesis occurs mainly in the mitochondria, but there also exists an alternative synthesis route for CDP-diacylglycerol that takes place in the endoplasmic reticulum. This second route may supplement this pathway. All membrane-localized enzymes are coloured dark green in the image. First, dihydroxyacetone phosphate (or glycerone phosphate) from glycolysis is used by the cytosolic enzyme glycerol-3-phosphate dehydrogenase [NAD(+)] to synthesize sn-glycerol 3-phosphate. Second, the mitochondrial outer membrane enzyme glycerol-3-phosphate acyltransferase esterifies an acyl-group to the sn-1 position of sn-glycerol 3-phosphate to form 1-acyl-sn-glycerol 3-phosphate (lysophosphatidic acid or LPA). Third, the enzyme 1-acyl-sn-glycerol-3-phosphate acyltransferase converts LPA into phosphatidic acid (PA or 1,2-diacyl-sn-glycerol 3-phosphate) by esterifying an acyl-group to the sn-2 position of the glycerol backbone. PA is then transferred to the inner mitochondrial membrane to continue cardiolipin synthesis. Fourth, magnesium-dependent phosphatidate cytidylyltransferase catalyzes the conversion of PA into CDP-diacylglycerol. Fifth, CDP-diacylglycerol--glycerol-3-phosphate 3-phosphatidyltransferase synthesizes phosphatidylglycerophosphate (PGP). Sixth, phosphatidylglycerophosphatase and protein-tyrosine phosphatase dephosphorylates PGP to form phosphatidylglycerol (PG). Last, cardiolipin synthase catalyzes the synthesis of cardiolipin by transferring a phosphatidyl group from a second CDP-diacylglycerol to PG. It requires a divalent metal cation cofactor.

References
PMID 16678169, PMID 21173190, PMID 22409430, PMID 18238778, PMID 16460752, PMID 24549054, PMID 7772607, PMID 14702039, PMID 17974005